A KEGG organism pathway
Organism: Erysipelothrix sp. HDW6C (Prokaryotes > Bacteria > other Bacillota > Erysipelothrix) (part 4 of 4)
The steps and any description are KEGG's general ones. This genome's genes are matched to them by orthology.

Further reactions:
  4-Aminobutyraldehyde <=> 4-Aminobutanoate. 4-Aminobutyraldehyde + NAD+ + H2O <=> 4-Aminobutanoate + NADH + H+ (R02549, EC 1.2.1.3). Catalysed by aldehyde dehydrogenase (NAD+): G7062_01500.
  Putrescine <=> N-Acetylputrescine. Acetyl-CoA + Putrescine <=> CoA + N-Acetylputrescine (R01154, EC 2.3.1.57). Catalysed by diamine N-acetyltransferase: G7062_03840, G7062_04150, G7062_09430, G7062_09970.
  3,4-Dihydroxymandelaldehyde <=> 3,4-Dihydroxyphenylethyleneglycol. 3,4-Dihydroxyphenylethyleneglycol + NAD+ <=> 3,4-Dihydroxymandelaldehyde + NADH + H+ (R04880, EC 1.1.1.1). Catalysed by acetaldehyde dehydrogenase / alcohol dehydrogenase: adhE.
  Creatinine <=> N-Methylhydantoin. Creatinine + H2O <=> N-Methylhydantoin + Ammonia (R02922, EC 3.5.4.21). Catalysed by cytosine/creatinine deaminase: G7062_03445.
  N-Methylhydantoin <=> N-Carbamoylsarcosine. ATP + N-Methylhydantoin + 2 H2O <=> ADP + Orthophosphate + N-Carbamoylsarcosine (R03187, EC 3.5.2.14). Catalysed by N-methylhydantoinase A: G7062_00320.
  3'-Phosphoadenylyl sulfate <=> Adenylyl sulfate. 3'-Phosphoadenylyl sulfate + H2O <=> Adenylyl sulfate + Orthophosphate (R00508, EC 3.1.3.7). Catalysed by bifunctional oligoribonuclease and PAP phosphatase NrnA: G7062_07365.
  D-Tagatose <=> D-Tagatose 6-phosphate. ATP + D-Tagatose <=> ADP + D-Tagatose 6-phosphate (R02927, EC 2.7.1.101). Catalysed by tagatose kinase: G7062_10295.
  Galactitol <=> Galactitol 1-phosphate. Galactitol + Protein N(pi)-phospho-L-histidine <=> Galactitol 1-phosphate + Protein histidine (R05570, EC 2.7.1.200). Catalysed by galactitol PTS system EIIB component: G7062_07925.
  D-Galactose <=> D-Tagatose (R13545, EC 5.3.1.4). Catalysed by L-arabinose isomerase: araA.
  UDP-L-arabinose <=> UDP-L-arabinofuranose (R09009, EC 5.4.99.9). Catalysed by UDP-galactopyranose mutase: glf.
  Raffinose <=> Sucrose. Raffinose + H2O <=> D-Galactose + Sucrose (R01103, EC 3.2.1.22). Catalysed by alpha-galactosidase: melA (G7062_03505).
  Melibiose <=> D-Glucose. Melibiose + H2O <=> D-Galactose + D-Glucose (R01101, EC 3.2.1.22). Catalysed by alpha-galactosidase: melA.
  D-Gal alpha 1->6D-Gal alpha 1->6D-Glucose <=> D-Galactose. D-Gal alpha 1->6D-Gal alpha 1->6D-Glucose + H2O <=> D-Galactose + Melibiose (R05549, EC 3.2.1.22). Catalysed by alpha-galactosidase: melA.
  Raffinose <=> Stachyose. Stachyose + H2O <=> Raffinose + D-Galactose (R03634, EC 3.2.1.22). Catalysed by alpha-galactosidase: melA.
  sn-Glycerol 3-phosphate <=> Glycerol. ATP + Glycerol <=> ADP + sn-Glycerol 3-phosphate (R00847, EC 2.7.1.30). Catalysed by glycerol kinase: glpK (G7062_10690).
  sn-Glycerol 3-phosphate <=> 1-Acyl-sn-glycerol 3-phosphate. Acyl phosphate + sn-Glycerol 3-phosphate <=> 1-Acyl-sn-glycerol 3-phosphate + Orthophosphate (R12241, EC 2.3.1.275). Catalysed by acyl phosphate:glycerol-3-phosphate acyltransferase: plsY (G7062_07455).
  1,2-Diacyl-sn-glycerol <=> Phosphatidate. ATP + 1,2-Diacyl-sn-glycerol <=> ADP + Phosphatidate (R02240, EC 2.7.1.107). Catalysed by diacylglycerol kinase (ATP): G7062_03325.
  1,2-Diacyl-sn-glycerol <=> 1,2-Diacyl-3-alpha-D-glucosyl-sn-glycerol. UDP-glucose + 1,2-Diacyl-sn-glycerol <=> UDP + 1,2-Diacyl-3-alpha-D-glucosyl-sn-glycerol (R10850, EC 2.4.1.337). Catalysed by 1,2-diacylglycerol 3-alpha-glucosyltransferase: G7062_06530.
  1,2-Diacyl-3-alpha-D-glucosyl-sn-glycerol <=> alpha-Kojibiosyldiacylglycerol. UDP-glucose + 1,2-Diacyl-3-alpha-D-glucosyl-sn-glycerol <=> UDP + alpha-Kojibiosyldiacylglycerol (R05164, EC 2.4.1.208). Catalysed by 1,2-diacylglycerol-3-alpha-glucose alpha-1,2-glucosyltransferase: G7062_00755.
  N-Acetyl-D-glucosamine 6-phosphate <=> D-Glucosamine 6-phosphate. N-Acetyl-D-glucosamine 6-phosphate + H2O <=> D-Glucosamine 6-phosphate + Acetate (R02059, EC 3.5.1.25). Catalysed by N-acetylglucosamine-6-phosphate deacetylase: nagA (G7062_05380).
  N-Acetyl-D-glucosamine 6-phosphate <=> N-Acetyl-D-mannosamine 6-phosphate (R02087, EC 5.1.3.9). Catalysed by N-acylglucosamine-6-phosphate 2-epimerase: G7062_05845, G7062_08270.
  N-Acetyl-D-glucosamine 6-phosphate <=> N-Acetylmuramic acid 6-phosphate. (R)-Lactate + N-Acetyl-D-glucosamine 6-phosphate <=> N-Acetylmuramic acid 6-phosphate + H2O (R08555, EC 4.2.1.126). Catalysed by N-acetylmuramic acid 6-phosphate etherase: murQ (G7062_01005), murQ (G7062_06865).
  Lactosylceramide <=> Globotriaosylceramide. H2O + Globotriaosylceramide <=> D-Galactose + Lactosylceramide (R05961, EC 3.2.1.22). Catalysed by alpha-galactosidase: melA.
  CDP-diacylglycerol <=> Phosphatidylglycerophosphate. CDP-diacylglycerol + sn-Glycerol 3-phosphate <=> CMP + Phosphatidylglycerophosphate (R01801, EC 2.7.8.5). Catalysed by CDP-diacylglycerol---glycerol-3-phosphate 3-phosphatidyltransferase: pgsA (G7062_06685).
  CDP-diacylglycerol + Phosphatidylglycerol <=> Cardiolipin. Phosphatidylglycerol + CDP-diacylglycerol <=> Cardiolipin + CMP (R02030, EC 2.7.8.41). Catalysed by cardiolipin synthase (CMP-forming): G7062_09795.
  Cardiolipin <=> Phosphatidylglycerol. 2 Phosphatidylglycerol <=> Cardiolipin + Glycerol (R07390, EC 2.7.8.-). Catalysed by cardiolipin synthase A/B: cls (G7062_04875).
  D-Glucose 6-phosphate <=> D-Glucose. ATP + D-Glucose <=> ADP + D-Glucose 6-phosphate (R00299, EC 2.7.1.2). Catalysed by glucokinase: G7062_07835, G7062_10195.
  D-Glucose 6-phosphate <=> D-Fructose 6-phosphate (R00771, EC 5.3.1.9). Catalysed by glucose-6-phosphate isomerase: G7062_03030.
  Glutathione <=> Cys-Gly. Glutathione + H2O <=> Cys-Gly + L-Glutamate (R00494, EC 3.4.19.13). Catalysed by gamma-glutamyltranspeptidase / glutathione hydrolase: ggt (G7062_04195).
  Cys-Gly <=> Glycine + L-Cysteine. Cys-Gly + H2O <=> L-Cysteine + Glycine (R00899, EC 3.4.13.-). Catalysed by dipeptidase D: G7062_06760.
  Glutathione <=> (5-L-Glutamyl)-L-amino acid. Glutathione + L-Amino acid <=> Cys-Gly + (5-L-Glutamyl)-L-amino acid (R01262, EC 2.3.2.2). Catalysed by gamma-glutamyltranspeptidase / glutathione hydrolase: ggt.
  R-S-Glutathione <=> R-S-Cysteinylglycine. R-S-Glutathione + H2O <=> R-S-Cysteinylglycine + L-Glutamate (R03916, EC 2.3.2.2). Catalysed by gamma-glutamyltranspeptidase / glutathione hydrolase: ggt.
  R-S-Cysteinylglycine <=> S-Substituted L-cysteine. R-S-Cysteinylglycine + H2O <=> S-Substituted L-cysteine + Glycine (R04951, EC 3.4.13.-). Catalysed by dipeptidase D: G7062_06760.
  4-Hydroxy-2-oxoglutarate <=> Glyoxylate. 4-Hydroxy-2-oxoglutarate <=> Pyruvate + Glyoxylate (R00470, EC 4.1.3.42). Catalysed by 2-dehydro-3-deoxyphosphogluconate aldolase / (4S)-4-hydroxy-2-oxoglutarate aldolase: G7062_02785, G7062_02870, G7062_03585, G7062_10110.
  L-Asparagine <=> L-Aspartate. ATP + L-Aspartate + Ammonia <=> AMP + Diphosphate + L-Asparagine (R00483, EC 6.3.1.1). Catalysed by aspartate--ammonia ligase: G7062_04145.
  ITP <=> IMP. ITP + H2O <=> IMP + Diphosphate (R00720, EC 3.6.1.66). Catalysed by XTP/dITP diphosphohydrolase: rdgB.
  Ethanol <=> Acetaldehyde. Ethanol + NAD+ <=> Acetaldehyde + NADH + H+ (R00754, EC 1.1.1.1). Catalysed by acetaldehyde dehydrogenase / alcohol dehydrogenase: adhE.
  D-Ribose <=> D-Ribose 5-phosphate. ATP + D-Ribose <=> ADP + D-Ribose 5-phosphate (R01051, EC 2.7.1.15). Catalysed by ribokinase: rbsK (G7062_04675), rbsK (G7062_08945).
  ADP-ribose <=> D-Ribose 5-phosphate. ADP-ribose + H2O <=> AMP + D-Ribose 5-phosphate (R01054, EC 3.6.1.13, 3.6.1.-). Catalysed by ADP-ribose diphosphatase: G7062_01670.
  Butanal <=> Butanoyl-CoA. Butanal + CoA + NAD+ <=> Butanoyl-CoA + NADH + H+ (R01172, EC 1.2.1.10). Catalysed by acetaldehyde dehydrogenase / alcohol dehydrogenase: adhE.
  5-Methylcytosine <=> Thymine. 5-Methylcytosine + H2O <=> Thymine + Ammonia (R01411, EC 3.5.4.1). Catalysed by cytosine/creatinine deaminase: G7062_03445.
  D-Xylose <=> D-Xylulose (R01432, EC 5.3.1.5). Catalysed by xylose isomerase: xylA.
  Cob(I)alamin <=> Cobamide coenzyme. ATP + Cob(I)alamin <=> Triphosphate + Cobamide coenzyme (R01492, EC 2.5.1.17). Catalysed by cob(I)alamin adenosyltransferase: G7062_01115.
  (R)-S-Lactoylglutathione <=> (R)-Lactate. (R)-S-Lactoylglutathione + H2O <=> Glutathione + (R)-Lactate (R01736, EC 3.1.2.6). Catalysed by hydroxyacylglutathione hydrolase: G7062_07595.
  Imidazole-4-acetaldehyde <=> Imidazole-4-acetate. Imidazole-4-acetaldehyde + NAD+ + H2O <=> Imidazole-4-acetate + NADH + H+ (R04065, EC 1.2.1.3). Catalysed by aldehyde dehydrogenase (NAD+): G7062_01500.
  D-Mannitol 1-phosphate <=> D-Fructose 6-phosphate. D-Mannitol 1-phosphate + NAD+ <=> D-Fructose 6-phosphate + NADH + H+ (R00758, EC 1.1.1.17). Catalysed by mannitol-1-phosphate 5-dehydrogenase: G7062_10115.
  Nicotinamide-beta-riboside <=> Nicotinamide. Nicotinamide-beta-riboside + Orthophosphate <=> Nicotinamide + alpha-D-Ribose 1-phosphate (R02294, EC 2.4.2.1). Catalysed by purine-nucleoside phosphorylase: deoD.
  Nicotinamide D-ribonucleotide <=> NAD+. ATP + Nicotinamide D-ribonucleotide <=> Diphosphate + NAD+ (R00137, EC 2.7.7.18). Catalysed by nicotinate-nucleotide adenylyltransferase: nadD.
  Nicotinamide D-ribonucleotide <=> Nicotinamide. Nicotinamide D-ribonucleotide + Diphosphate <=> Nicotinamide + 5-Phospho-alpha-D-ribose 1-diphosphate (R01271, EC 2.4.2.12). Catalysed by nicotinamide phosphoribosyltransferase: G7062_07295.
  Deoxycytidine <=> Deoxyuridine. Deoxycytidine + H2O <=> Deoxyuridine + Ammonia (R02485, EC 3.5.4.5). Catalysed by cytidine deaminase: cdd.
  Deoxyuridine <=> dUMP. ATP + Deoxyuridine <=> ADP + dUMP (R02099, EC 2.7.1.21). Catalysed by thymidine kinase: G7062_01105.
  Deoxyuridine <=> Uracil. Deoxyuridine + Orthophosphate <=> Uracil + 2-Deoxy-D-ribose 1-phosphate (R02484, EC 2.4.2.2, 2.4.2.3, 2.4.2.1). Catalysed by pyrimidine-nucleoside phosphorylase: G7062_07745; uridine phosphorylase: G7062_04140; purine-nucleoside phosphorylase: deoD.
  (R)-S-Lactoylglutathione <=> Methylglyoxal. (R)-S-Lactoylglutathione <=> Glutathione + Methylglyoxal (R02530, EC 4.4.1.5). Catalysed by lactoylglutathione lyase: G7062_05400, G7062_10870.
  beta-D-Fructose 6-phosphate <=> alpha-D-Glucose 6-phosphate. alpha-D-Glucose 6-phosphate <=> beta-D-Fructose 6-phosphate (R02740, EC 5.3.1.9). Catalysed by glucose-6-phosphate isomerase: G7062_03030.
  2-Deoxy-D-ribose 1-phosphate <=> 2-Deoxy-D-ribose 5-phosphate (R02749, EC 5.4.2.7). Catalysed by phosphopentomutase: G7062_08860.
  2-Deoxy-D-ribose 5-phosphate <=> D-Glyceraldehyde 3-phosphate. 2-Deoxy-D-ribose 5-phosphate <=> D-Glyceraldehyde 3-phosphate + Acetaldehyde (R01066, EC 4.1.2.4). Catalysed by deoxyribose-phosphate aldolase: deoC (G7062_07710).
  2-Deoxy-D-ribose 5-phosphate <=> Deoxyribose. 2-Deoxy-D-ribose 5-phosphate + ADP <=> Deoxyribose + ATP (R02750, EC 2.7.1.15). Catalysed by ribokinase: rbsK.
  3-Oxoacyl-[acyl-carrier protein] <=> (3R)-3-Hydroxyacyl-[acyl-carrier protein]. (3R)-3-Hydroxyacyl-[acyl-carrier protein] + NADP+ <=> 3-Oxoacyl-[acyl-carrier protein] + NADPH + H+ (R02767, EC 1.1.1.100). Catalysed by 3-oxoacyl-[acyl-carrier protein] reductase: G7062_03540, fabG.
  (3R)-3-Hydroxyacyl-[acyl-carrier protein] <=> trans-2,3-Dehydroacyl-[acyl-carrier protein]. (3R)-3-Hydroxyacyl-[acyl-carrier protein] <=> trans-2,3-Dehydroacyl-[acyl-carrier protein] + H2O (R10208, EC 4.2.1.59). Catalysed by 3-hydroxyacyl-[acyl-carrier-protein] dehydratase: fabZ.
  UDP-N-acetylmuramoyl-L-alanine <=> UDP-N-acetylmuramoyl-L-alanyl-D-glutamate. ATP + UDP-N-acetylmuramoyl-L-alanine + D-Glutamate <=> ADP + Orthophosphate + UDP-N-acetylmuramoyl-L-alanyl-D-glutamate (R02783, EC 6.3.2.9). Catalysed by UDP-N-acetylmuramoylalanine--D-glutamate ligase: murD (G7062_08695).
  UDP-N-acetylmuramoyl-L-alanyl-gamma-D-glutamyl-L-lysine <=> UDPMurNAc(oyl-L-Ala-D-gamma-Glu-L-Lys-D-Ala-D-Ala). ATP + UDP-N-acetylmuramoyl-L-alanyl-gamma-D-glutamyl-L-lysine + D-Alanyl-D-alanine <=> ADP + Orthophosphate + UDPMurNAc(oyl-L-Ala-D-gamma-Glu-L-Lys-D-Ala-D-Ala) (R04573, EC 6.3.2.10). Catalysed by UDP-N-acetylmuramoyl-tripeptide--D-alanyl-D-alanine ligase: murF.
  UDPMurNAc(oyl-L-Ala-D-gamma-Glu-L-Lys-D-Ala-D-Ala) <=> MurAc(oyl-L-Ala-D-gamma-Glu-L-Lys-D-Ala-D-Ala)-diphospho-undecaprenol. UDPMurNAc(oyl-L-Ala-D-gamma-Glu-L-Lys-D-Ala-D-Ala) + di-trans,poly-cis-Undecaprenyl phosphate <=> UMP + MurAc(oyl-L-Ala-D-gamma-Glu-L-Lys-D-Ala-D-Ala)-diphospho-undecaprenol (R05629, EC 2.7.8.13). Catalysed by phospho-N-acetylmuramoyl-pentapeptide-transferase: G7062_08700.
  MurAc(oyl-L-Ala-D-gamma-Glu-L-Lys-D-Ala-D-Ala)-diphospho-undecaprenol <=> Undecaprenyl-diphospho-N-acetylmuramoyl-(N-acetylglucosamine)-L-alanyl-gamma-D-glutamyl-L-lysyl-D-alanyl-D-alanine. MurAc(oyl-L-Ala-D-gamma-Glu-L-Lys-D-Ala-D-Ala)-diphospho-undecaprenol + UDP-N-acetyl-alpha-D-glucosamine <=> Undecaprenyl-diphospho-N-acetylmuramoyl-(N-acetylglucosamine)-L-alanyl-gamma-D-glutamyl-L-lysyl-D-alanyl-D-alanine + UDP (R05662, EC 2.4.1.227). Catalysed by UDP-N-acetylglucosamine--N-acetylmuramyl-(pentapeptide) pyrophosphoryl-undecaprenol N-acetylglucosamine transferase: G7062_07250.
  XTP <=> Xanthosine 5'-phosphate. XTP + H2O <=> Xanthosine 5'-phosphate + Diphosphate (R02720, EC 3.6.1.66). Catalysed by XTP/dITP diphosphohydrolase: rdgB.
  Pantetheine <=> Pantetheine 4'-phosphate. ATP + Pantetheine <=> ADP + Pantetheine 4'-phosphate (R02971, EC 2.7.1.33). Catalysed by type III pantothenate kinase: G7062_10755.
  3-Mercaptolactate <=> Mercaptopyruvate. 3-Mercaptolactate + NAD+ <=> Mercaptopyruvate + NADH + H+ (R03104, EC 1.1.1.27). Catalysed by L-lactate dehydrogenase: G7062_02695.
  UDP-N-acetylmuramoyl-L-alanine <=> UDP-N-acetylmuramate. ATP + UDP-N-acetylmuramate + L-Alanine <=> ADP + Orthophosphate + UDP-N-acetylmuramoyl-L-alanine (R03193, EC 6.3.2.8). Catalysed by UDP-N-acetylmuramate--alanine ligase: murC (G7062_08495).
  4-Trimethylammoniobutanal <=> 4-Trimethylammoniobutanoate. 4-Trimethylammoniobutanal + NAD+ + H2O <=> 4-Trimethylammoniobutanoate + NADH + H+ (R03283, EC 1.2.1.3). Catalysed by aldehyde dehydrogenase (NAD+): G7062_01500.
  Pseudouridine <=> Pseudouridine 5'-phosphate. ATP + Pseudouridine <=> ADP + Pseudouridine 5'-phosphate (R03315, EC 2.7.1.83). Catalysed by pseudouridine kinase: G7062_04680.
  2',3'-Cyclic AMP <=> 3'-AMP. 2',3'-Cyclic AMP + H2O <=> 3'-AMP (R03537, EC 3.1.4.16). Catalysed by 2',3'-cyclic-nucleotide 2'-phosphodiesterase / 3'-nucleotidase: G7062_09525; 2',3'-cyclic-nucleotide 2'-phosphodiesterase: G7062_06700.
  3'-AMP <=> Adenosine. 3'-AMP + H2O <=> Adenosine + Orthophosphate (R01562, EC 3.1.3.6). Catalysed by 2',3'-cyclic-nucleotide 2'-phosphodiesterase / 3'-nucleotidase: G7062_09525.
  2',3'-Cyclic UMP <=> 3'-UMP. 2',3'-Cyclic UMP + H2O <=> 3'-UMP (R03538, EC 3.1.4.16). Catalysed by 2',3'-cyclic-nucleotide 2'-phosphodiesterase / 3'-nucleotidase: G7062_09525; 2',3'-cyclic-nucleotide 2'-phosphodiesterase: G7062_06700.
  3'-UMP <=> Uridine. 3'-UMP + H2O <=> Uridine + Orthophosphate (R01877, EC 3.1.3.6). Catalysed by 2',3'-cyclic-nucleotide 2'-phosphodiesterase / 3'-nucleotidase: G7062_09525.
  Carbamate <=> Carbamoyl phosphate. ATP + Carbamate <=> ADP + Carbamoyl phosphate (R01395, EC 2.7.2.2, 6.3.5.5). Catalysed by carbamate kinase: G7062_03465; carbamoyl-phosphate synthase large subunit: carB; carbamoyl-phosphate synthase small subunit: G7062_01965.
  D-Allose 6-phosphate <=> D-Allulose 6-phosphate (R09030, EC 5.3.1.6). Catalysed by ribose 5-phosphate isomerase B: G7062_01085, G7062_07140, G7062_10255.
  L-Selenocysteine <=> L-Alanine + Hydrogen selenide. L-Selenocysteine + Reduced acceptor <=> Hydrogen selenide + L-Alanine + Acceptor (R03599, EC 4.4.1.16). Catalysed by cysteine desulfurase / selenocysteine lyase: G7062_08995.
  Selenophosphoric acid <=> L-Selenocysteinyl-tRNA(Sec). L-Seryl-tRNA(Sec) + Selenophosphoric acid <=> L-Selenocysteinyl-tRNA(Sec) + Orthophosphate (R08219, EC 2.9.1.1). Catalysed by L-seryl-tRNA(Ser) seleniumtransferase: G7062_06095.
  Phylloquinone <=> Phylloquinol. Phylloquinone + NADH + H+ <=> Phylloquinol + NAD+ (R03816, EC 1.6.5.2). Catalysed by NAD(P)H dehydrogenase (quinone): G7062_00995.
  Glutaminyl-tRNA <=> L-Glutamyl-tRNA(Gln). Glutaminyl-tRNA + L-Glutamate + Orthophosphate + ADP <=> L-Glutamyl-tRNA(Gln) + L-Glutamine + ATP + H2O (R03905, EC 6.3.5.7). Catalysed by aspartyl-tRNA(Asn)/glutamyl-tRNA(Gln) amidotransferase subunit A: gatA (G7062_04920); aspartyl-tRNA(Asn)/glutamyl-tRNA(Gln) amidotransferase subunit B: gatB (G7062_04925); aspartyl-tRNA(Asn)/glutamyl-tRNA(Gln) amidotransferase subunit C: G7062_04915.
  L-Glutamyl-tRNA(Gln) <=> L-Glutamate. ATP + L-Glutamate + tRNA(Gln) <=> AMP + Diphosphate + L-Glutamyl-tRNA(Gln) (R03651, EC 6.1.1.24). Catalysed by nondiscriminating glutamyl-tRNA synthetase: G7062_01320.
  2',3'-Cyclic CMP <=> 3'-CMP. 2',3'-Cyclic CMP + H2O <=> 3'-CMP (R03929, EC 3.1.4.16). Catalysed by 2',3'-cyclic-nucleotide 2'-phosphodiesterase / 3'-nucleotidase: G7062_09525; 2',3'-cyclic-nucleotide 2'-phosphodiesterase: G7062_06700.
  3'-CMP <=> Cytidine. 3'-CMP + H2O <=> Cytidine + Orthophosphate (R02370, EC 3.1.3.6). Catalysed by 2',3'-cyclic-nucleotide 2'-phosphodiesterase / 3'-nucleotidase: G7062_09525.
  alpha-D-Galactosyl-(1->4)-beta-D-galactosyl-(1->4)-beta-D-glucosyl-(1<->1)-ceramide <=> Lactosylceramide. alpha-D-Galactosyl-(1->4)-beta-D-galactosyl-(1->4)-beta-D-glucosyl-(1<->1)-ceramide + H2O <=> D-Galactose + Lactosylceramide (R03618, EC 3.2.1.22). Catalysed by alpha-galactosidase: melA.
  5-Hydroxyindoleacetaldehyde <=> 5-Hydroxyindoleacetate. 5-Hydroxyindoleacetaldehyde + NAD+ + H2O <=> 5-Hydroxyindoleacetate + H+ + NADH (R04903, EC 1.2.1.3). Catalysed by aldehyde dehydrogenase (NAD+): G7062_01500.
  L-Selenocystathionine <=> Selenohomocysteine. L-Selenocystathionine + H2O <=> Selenohomocysteine + Ammonia + Pyruvate (R04941, EC 4.4.1.13). Catalysed by cysteine-S-conjugate beta-lyase: G7062_00485.
  L-Selenomethionine <=> Selenomethionyl-tRNA(Met). ATP + L-Selenomethionine + tRNA(Met) <=> AMP + Diphosphate + Selenomethionyl-tRNA(Met) (R04773, EC 6.1.1.10). Catalysed by methionyl-tRNA synthetase: metG (G7062_01630).
  2',3'-Cyclic GMP <=> Guanosine 3'-phosphate. 2',3'-Cyclic GMP + H2O <=> Guanosine 3'-phosphate (R05135, EC 3.1.4.16). Catalysed by 2',3'-cyclic-nucleotide 2'-phosphodiesterase / 3'-nucleotidase: G7062_09525; 2',3'-cyclic-nucleotide 2'-phosphodiesterase: G7062_06700.
  Guanosine 3'-phosphate <=> Guanosine. Guanosine 3'-phosphate + H2O <=> Guanosine + Orthophosphate (R02148, EC 3.1.3.6). Catalysed by 2',3'-cyclic-nucleotide 2'-phosphodiesterase / 3'-nucleotidase: G7062_09525.
  trans-3-Chloroacrylic acid <=> trans-3-Chloroallyl aldehyde. trans-3-Chloroallyl aldehyde + H2O <=> trans-3-Chloroacrylic acid + 2 H+ (R05237, EC 1.2.1.3). Catalysed by aldehyde dehydrogenase (NAD+): G7062_01500.
  trans-3-Chloroallyl aldehyde <=> trans-3-Chloro-2-propene-1-ol. trans-3-Chloro-2-propene-1-ol + NAD+ <=> trans-3-Chloroallyl aldehyde + NADH + H+ (R05233, EC 1.1.1.1). Catalysed by acetaldehyde dehydrogenase / alcohol dehydrogenase: adhE.
  cis-3-Chloroacrylic acid <=> cis-3-Chloroallyl aldehyde. cis-3-Chloroallyl aldehyde + H2O <=> cis-3-Chloroacrylic acid + 2 H+ (R05238, EC 1.2.1.3). Catalysed by aldehyde dehydrogenase (NAD+): G7062_01500.
  cis-3-Chloroallyl aldehyde <=> cis-3-Chloro-2-propene-1-ol. cis-3-Chloro-2-propene-1-ol + NAD+ <=> cis-3-Chloroallyl aldehyde + NADH + H+ (R05234, EC 1.1.1.1). Catalysed by acetaldehyde dehydrogenase / alcohol dehydrogenase: adhE.
  Chloroacetic acid <=> Chloroacetaldehyde. Chloroacetaldehyde + NAD+ + H2O <=> Chloroacetic acid + NADH + H+ (R05286, EC 1.2.1.3). Catalysed by aldehyde dehydrogenase (NAD+): G7062_01500.
  Chloroacetic acid <=> Glycolate. Chloroacetic acid + H2O <=> Glycolate + Hydrochloric acid (R05287, EC 3.8.1.2). Catalysed by 2-haloacid dehalogenase: G7062_03010.
  4-Chlorocatechol <=> 5-Chloro-2-hydroxymuconic semialdehyde. 4-Chlorocatechol + Oxygen <=> 5-Chloro-2-hydroxymuconic semialdehyde (R05406, EC 1.13.11.2). Catalysed by catechol 2,3-dioxygenase: G7062_01895.
  (R)-Lipoate <=> Lipoyl-AMP. ATP + (R)-Lipoate <=> Diphosphate + Lipoyl-AMP (R07770, EC 6.3.1.20). Catalysed by lipoate---protein ligase: G7062_09420.
  N-Acetyl-D-galactosamine <=> N-Acetyl-D-galactosamine 6-phosphate. N-Acetyl-D-galactosamine + Protein N(pi)-phospho-L-histidine <=> N-Acetyl-D-galactosamine 6-phosphate + Protein histidine (R08366, EC 2.7.1.-). Catalysed by N-acetylgalactosamine PTS system EIIA component: G7062_02635, G7062_05850; N-acetylgalactosamine PTS system EIIB component: agaB (G7062_02620), G7062_02795; N-acetylgalactosamine PTS system EIIC component: G7062_02615, G7062_02800; N-acetylgalactosamine PTS system EIID component: G7062_02610, G7062_02805.
  D-Galactosamine <=> D-Galactosamine 6-phosphate. D-Galactosamine + Protein N(pi)-phospho-L-histidine <=> D-Galactosamine 6-phosphate + Protein histidine (R08367, EC 2.7.1.-). Catalysed by N-acetylgalactosamine PTS system EIIA component: G7062_02635, G7062_05850; galactosamine PTS system EIIB component: agaB (G7062_00170); galactosamine PTS system EIIC component: agaC (G7062_00165); galactosamine PTS system EIID component: agaD (G7062_00160).
  scyllo-Inositol <=> 2,4,6/3,5-Pentahydroxycyclohexanone. scyllo-Inositol + NADP+ <=> 2,4,6/3,5-Pentahydroxycyclohexanone + NADPH + H+ (R09954, EC 1.1.1.-). Catalysed by scyllo-inositol 2-dehydrogenase (NADP+): G7062_01600.
  Linamarin <=> Acetone cyanohydrin. Linamarin + H2O <=> Acetone cyanohydrin + beta-D-Glucose (R10040, EC 3.2.1.21). Catalysed by beta-glucosidase: G7062_03730, G7062_03740.
  (S)-2-Aminobutanoate <=> gamma-L-Glutamyl-L-2-aminobutyrate. ATP + L-Glutamate + (S)-2-Aminobutanoate <=> ADP + Orthophosphate + gamma-L-Glutamyl-L-2-aminobutyrate (R10993, EC 6.3.2.2). Catalysed by glutamate---cysteine ligase: gshAB.
  (R)-Lipoate <=> Enzyme N6-(lipoyl)lysine. ATP + (R)-Lipoate + [Lipoyl-carrier protein]-L-lysine <=> Protein N6-(lipoyl)lysine + AMP + Diphosphate (R11143, EC 6.3.1.20). Catalysed by lipoate---protein ligase: G7062_09420.
  Isomaltose <=> D-Glucose. Isomaltose + H2O <=> alpha-D-Glucose + D-Glucose (R01718, EC 3.2.1.10). Catalysed by oligo-1,6-glucosidase: G7062_04790.
  (R)-Lipoate <=> Lipoylprotein. ATP + (R)-Lipoate + Glycine cleavage system H <=> Lipoylprotein + AMP + Diphosphate (R12433, EC 6.3.1.20). Catalysed by lipoate---protein ligase: G7062_09420.
  Dihydrolipoate <=> Dihydrolipoyl-AMP. ATP + Dihydrolipoate <=> Dihydrolipoyl-AMP + Diphosphate (R12434). Catalysed by lipoate---protein ligase: G7062_09420.
  Daidzin <=> Daidzein. Daidzin + H2O <=> Daidzein + beta-D-Glucose (R13051, EC 3.2.1.21). Catalysed by beta-glucosidase: G7062_03730, G7062_03740.
  Acyl-[acyl-carrier protein] + Malonyl-[acyl-carrier protein] <=> 3-Oxoacyl-[acyl-carrier protein] + CO2 + Acyl-carrier protein (R02768, EC 2.3.1.179). Catalysed by 3-oxoacyl-[acyl-carrier-protein] synthase II: fabF.

Other genes on the map:
  G7062_05215: F0F1 ATP synthase subunit A [K02108]
  G7062_05225: ATP synthase F0 subunit B [K02109]
  atpE (G7062_02195): ATP synthase F0 subunit C [K02110]
  atpE (G7062_05220): ATP synthase F0 subunit C [K02110]
  G7062_02205: F0F1 ATP synthase subunit alpha [K02111; EC 7.1.2.2, 7.2.2.1]
  G7062_05235: F0F1 ATP synthase subunit alpha [K02111; EC 7.1.2.2, 7.2.2.1]
  G7062_02215: F0F1 ATP synthase subunit beta [K02112; EC 7.1.2.2, 7.2.2.1]
  atpD (G7062_05245): F0F1 ATP synthase subunit beta [K02112; EC 7.1.2.2, 7.2.2.1]
  G7062_02200: hypothetical protein [K02113]
  atpH (G7062_05230): ATP synthase F1 subunit delta [K02113]
  G7062_02220: F0F1 ATP synthase subunit epsilon [K02114]
  atpC (G7062_05250): ATP synthase F1 subunit epsilon [K02114]
  G7062_02210: hypothetical protein [K02115]
  G7062_05240: F0F1 ATP synthase subunit gamma [K02115]
  G7062_05900: V-type ATP synthase subunit A [K02117; EC 7.1.2.2, 7.2.2.1]
  G7062_06395: V-type ATP synthase subunit A [K02117; EC 7.1.2.2, 7.2.2.1]
  G7062_05905: V-type ATP synthase subunit B [K02118]
  G7062_06400: V-type ATP synthase subunit B [K02118]
  G7062_06370: V-type ATPase subunit [K02119]
  G7062_05910: V-type ATP synthase subunit D [K02120]
  G7062_06405: V-type ATP synthase subunit D [K02120]
  G7062_06385: ATP synthase subunit F [K02122]
  G7062_05875: V-type ATP synthase subunit I [K02123]
  G7062_06375: V-type ATP synthase subunit I [K02123]
  G7062_05880: V-type ATP synthase subunit K [K02124]
  G7062_06380: ATPase V [K02124]
  G7062_05375: glucosamine-6-phosphate deaminase [K02564; EC 3.5.99.6]
  G7062_06725: transglycosylase domain-containing protein [K03814; EC 2.4.99.28]
  G7062_10775: NAD(P)/FAD-dependent oxidoreductase [K03885; EC 1.6.5.9]
  G7062_06660: penicillin-binding protein [K05366; EC 2.4.99.28, 3.4.16.4]
  G7062_06560: D-alanyl-D-alanine carboxypeptidase [K07258; EC 3.4.16.4]
  G7062_03900: M15 family metallopeptidase [K07260; EC 3.4.17.14]
  G7062_08705: penicillin-binding protein [K08724]
  G7062_07605: penicillin-binding protein 2 [K21465]

The pathway described above: Metabolic pathways - Erysipelothrix sp. HDW6C
KEGG pathway erd01100

Modules complete in this genome:
  Cysteine biosynthesis, serine => cysteine (M00021)
  C10-C20 isoprenoid biosynthesis, bacteria (M00364)
  Glucuronate degradation, glucuronate => pyruvate + glyceraldehyde-3P (M00061)
  C1-unit interconversion, prokaryotes (M00140)
  Glycolysis, core module involving three-carbon compounds (M00002)
  Pentose phosphate pathway (Pentose phosphate cycle) (M00004)
  PRPP biosynthesis, ribose-5P => PRPP (M00005)
  Pentose phosphate pathway, oxidative phase, glucose-6P => ribulose-5P (M00006)
  Glycolysis (Embden-Meyerhof pathway), glucose => pyruvate (M00001)
  Pentose phosphate pathway, non-oxidative phase, fructose-6P => ribose-5P (M00007)
  Proline biosynthesis, glutamate => proline (M00015)
  F-type ATPase, prokaryotes and chloroplasts (M00157)
  Phosphate acetyltransferase-acetate kinase pathway, acetyl-CoA => acetate (M00579)
  Fatty acid biosynthesis, initiation (M00082)
  Fatty acid biosynthesis, elongation (M00083)
  Pyruvate oxidation, pyruvate => acetyl-CoA (M00307)
  dTDP-L-Rha biosynthesis, Glc-1P => dTDP-L-Rha (M00793)
  UDP-L-FucNAc biosynthesis, UDP-GlcNAc => UDP-L-FucNAc (M00923)
  UDP-GlcNAc biosynthesis, prokaryotes, Fru-6P => UDP-GlcNAc (M00909)
  UDP-MurNAc biosynthesis, Fru-6P => UDP-MurNAc (M00995)
  UDP-GalNAcA biosynthesis, UDP-GlcNAc => UDP-GalNAcA (M01036)
  UDP-Galf biosynthesis, UDP-Glc => UDP-Galf (M01004)

Related pathways:
  Glycolysis / Gluconeogenesis; Citrate cycle (TCA cycle); Pentose phosphate pathway; Pentose and glucuronate interconversions; Fructose and mannose metabolism; Galactose metabolism; Ascorbate and aldarate metabolism; Fatty acid biosynthesis; Fatty acid degradation; Ubiquinone and other terpenoid-quinone biosynthesis; Oxidative phosphorylation; Arginine biosynthesis; Purine metabolism; Pyrimidine metabolism; Alanine, aspartate and glutamate metabolism; Glycine, serine and threonine metabolism; Cysteine and methionine metabolism; Valine, leucine and isoleucine degradation; Lysine biosynthesis; Lysine degradation; Arginine and proline metabolism; Carbapenem biosynthesis; Histidine metabolism; Chlorocyclohexane and chlorobenzene degradation; Benzoate degradation; Tryptophan metabolism; beta-Alanine metabolism; Taurine and hypotaurine metabolism; Selenocompound metabolism; Cyanoamino acid metabolism; D-Amino acid metabolism; Glutathione metabolism; Starch and sucrose metabolism; Amino sugar and nucleotide sugar metabolism; Streptomycin biosynthesis; Polyketide sugar unit biosynthesis; Acarbose and validamycin biosynthesis; Lipopolysaccharide biosynthesis; O-Antigen nucleotide sugar biosynthesis; Exopolysaccharide biosynthesis; Peptidoglycan biosynthesis; Teichoic acid biosynthesis; Glycerolipid metabolism; Inositol phosphate metabolism; Glycerophospholipid metabolism; Sphingolipid metabolism; Pyruvate metabolism; Xylene degradation; Chloroalkane and chloroalkene degradation; Naphthalene degradation; Glyoxylate and dicarboxylate metabolism; Propanoate metabolism; Butanoate metabolism; One carbon pool by folate; Methane metabolism; Carbon fixation by Calvin cycle; Other carbon fixation pathways; Thiamine metabolism; Riboflavin metabolism; Nicotinate and nicotinamide metabolism; Pantothenate and CoA biosynthesis; Biotin metabolism; Lipoic acid metabolism; Folate biosynthesis; Porphyrin metabolism; Terpenoid backbone biosynthesis; Nitrogen metabolism; Sulfur metabolism; Degradation of flavonoids; Biosynthesis of various plant secondary metabolites
